Stanieria-Cyanosphaera (paromita98/RECONSTRUCTION-OF-GENOME-SCALE-METABOLIC-MODEL): octanoyl-[acyl-carrier protein] biosynthesis (mitochondria, yeast)
Organism: Stanieria cyanosphaera
48 reactions and 5 genes.

1. (3R)-3-Hydroxybutanoyl-[acyl-carrier-protein] hydro-lyase (rxn05329_c0), EC 4.2.1.59, 4.2.1.58, 4.2.1.60, 4.2.1.61
   (R)-3-Hydroxybutanoyl-[acyl-carrier protein] → H2O + But-2-enoyl-[acyl-carrier protein]  (cytosol)

2. 3-hydroxyacyl-[acyl-carrier-protein] dehydratase (n-C4:0) (rxn07981_c0), EC 4.2.1.59, 4.2.1.58, 4.2.1.60, 4.2.1.61
   (R)-3-Hydroxyacyl-[acyl-carrier protein] ⇌ H2O + But-2-enoyl-[acyl-carrier protein]  (cytosol)

3. (3R)-3-Hydroxybutanoyl-[acyl-carrier-protein] hydro-lyase (rxn05330_c0), EC 2.3.1.86
   D-3-Hydroxyhexanoyl-[acp] ⇌ H2O + (2E)-Hexenoyl-[acp]  (cytosol)
   Genes: NC_019748_1_245773_247245

4. Hexanoyl-[acyl-carrier protein]:oxoacyl- and enoyl-reducing and thioester-hydrolysing) (rxn05357_c0), EC 2.3.1.86, 2.3.1.85
   H+ + NADPH + (2E)-Hexenoyl-[acp] → NADP + Hexanoyl-ACP  (cytosol)
   Genes: NC_019748_1_245773_247245 or NC_019748_1_2806636_2807397

5. hexanoyl-[acyl-carrier protein]:malonyl-[acyl-carrier-protein] C-acyltransferase (decarboxylating) (rxn05350_c0), EC 2.3.1.179, 2.3.1.41
   H+ + Hexanoyl-ACP + Malonyl-acyl-carrierprotein- → CO2 + 3-oxooctanoyl-acp + ACP  (cytosol)
   Genes: NC_019748_1_1023802_1025031 or NC_019748_1_1466437_1467402 or NC_019748_1_245773_247245

6. (3R)-3-Hydroxyoctanoyl-[acyl-carrier-protein]:NADP+ oxidoreductase (rxn05341_c0), EC 2.3.1.86
   NADP + (R)-3-Hydroxyoctanoyl-[acyl-carrier protein] ⇌ H+ + NADPH + 3-oxooctanoyl-acp  (cytosol)
   Genes: NC_019748_1_245773_247245 or NC_019748_1_2458423_2459154

7. (3R)-3-Hydroxypalmitoyl-[acyl-carrier-protein] hydro-lyase (rxn05332_c0), EC 2.3.1.86
   R-3-hydroxypalmitoyl-acyl-carrierprotein- ⇌ H2O + (2E)-Hexadecenoyl-[acp]  (cytosol)
   Genes: NC_019748_1_245773_247245

8. trans hexadecenoyl-[acp] reductase (NADPH, B-specific) (rxn08393_c0), EC 1.3.1.39, 1.3.1.10
   H+ + NADPH + (2E)-Hexadecenoyl-[acp] ⇌ NADP + Palmitoyl-ACP  (cytosol)
   Genes: NC_019748_1_2806636_2807397

9. 3-oxoacyl-[acyl-carrier-protein] synthase (n-C18:0) (rxn08001_c0), EC 2.3.1.179, 2.3.1.41
   H+ + Malonyl-acyl-carrierprotein- + Palmitoyl-ACP → CO2 + ACP + 3-Oxooctadecanoyl-[acyl-carrier protein]  (cytosol)
   Genes: NC_019748_1_1023802_1025031

10. 3-oxoacyl-[acyl-carrier-protein] reductase (n-C18:0) (rxn07992_c0), EC 1.1.1.100
   H+ + NADPH + 3-Oxooctadecanoyl-[acyl-carrier protein] ⇌ NADP + R-3-Hydroxyoctadecanoyl-acyl-carrierprotein-  (cytosol)
   Genes: NC_019748_1_2458423_2459154

11. 3-hydroxyacyl-[acyl-carrier-protein] dehydratase (n-C18:0) (rxn07979_c0), EC 4.2.1.59, 4.2.1.58, 4.2.1.60, 4.2.1.61
   R-3-Hydroxyoctadecanoyl-acyl-carrierprotein- → H2O + trans-octadec-2-enoyl-[acyl-carrier protein]  (cytosol)

12. (3R)-3-Hydroxybutanoyl-[acyl-carrier-protein] hydro-lyase (rxn05334_c0), EC 2.3.1.86
   (R)-3-Hydroxyoctanoyl-[acyl-carrier protein] → H2O + (2E)-Octenoyl-[acp]  (cytosol)
   Genes: NC_019748_1_245773_247245

13. Octanoyl-[acyl-carrier protein]:malonyl-CoA C-acyltransferase(decarboxylating, oxoacyl- and enoyl-reducing and thioester-hydrolysing) (rxn05352_c0), EC 2.3.1.86, 2.3.1.85
   H+ + NADPH + (2E)-Octenoyl-[acp] → NADP + Octanoyl-ACP  (cytosol)
   Genes: NC_019748_1_245773_247245 or NC_019748_1_2806636_2807397

14. Octanoyl-[acyl-carrier protein]:malonyl-[acyl-carrier-protein] C-acyltransferase (decarboxylating) (rxn05343_c0), EC 2.3.1.179, 2.3.1.41
   H+ + Octanoyl-ACP + Malonyl-acyl-carrierprotein- → CO2 + 3-oxodecanoyl-acp + ACP  (cytosol)
   Genes: NC_019748_1_1023802_1025031 or NC_019748_1_1466437_1467402 or NC_019748_1_245773_247245

15. (3R)-3-Hydroxydecanoyl-[acyl-carrier-protein]:NADP+ oxidoreductase (rxn05338_c0), EC 2.3.1.86
   H+ + NADPH + 3-oxodecanoyl-acp → NADP + (R)-3-Hydroxydecanoyl-[acyl-carrier protein]  (cytosol)
   Genes: NC_019748_1_245773_247245 or NC_019748_1_2458423_2459154

16. (3R)-3-Hydroxybutanoyl-[acyl-carrier-protein] hydro-lyase (rxn05333_c0), EC 2.3.1.86
   (R)-3-Hydroxydecanoyl-[acyl-carrier protein] ⇌ H2O + (2E)-Decenoyl-[acp]  (cytosol)
   Genes: NC_019748_1_245773_247245

17. (3R)-3-Hydroxypalmitoyl-[acyl-carrier-protein] hydro-lyase (rxn05335_c0), EC 2.3.1.86
   HMA ⇌ H2O + (2E)-Tetradecenoyl-[acp]  (cytosol)
   Genes: NC_019748_1_245773_247245

18. (3R)-3-Hydroxypalmitoyl-[acyl-carrier-protein]:NADP+ oxidoreductase (rxn05336_c0), EC 2.3.1.86
   NADP + R-3-hydroxypalmitoyl-acyl-carrierprotein- ⇌ H+ + NADPH + 3-oxohexadecanoyl-acp  (cytosol)
   Genes: NC_019748_1_245773_247245 or NC_019748_1_2458423_2459154

19. (3R)-3-Hydroxyhexanoyl-[acyl-carrier-protein]:NADP+ oxidoreductase (rxn05337_c0), EC 2.3.1.86
   NADP + D-3-Hydroxyhexanoyl-[acp] ⇌ H+ + NADPH + 3-Oxohexanoyl-[acp]  (cytosol)
   Genes: NC_019748_1_245773_247245 or NC_019748_1_2458423_2459154

20. (3R)-3-Hydroxybutanoyl-[acyl-carrier protein]:NADP+ oxidoreductase (rxn05339_c0), EC 2.3.1.86
   NADP + (R)-3-Hydroxybutanoyl-[acyl-carrier protein] ⇌ H+ + NADPH + Acetoacetyl-ACP  (cytosol)
   Genes: NC_019748_1_245773_247245 or NC_019748_1_2458423_2459154

21. (3R)-3-Hydroxydodecanoyl-[acyl-carrier-protein]:NADP+ oxidoreductase (rxn05340_c0), EC 2.3.1.86
   NADP + D-3-Hydroxydodecanoyl-[acp] ⇌ H+ + NADPH + 3-oxododecanoyl-acp  (cytosol)
   Genes: NC_019748_1_245773_247245 or NC_019748_1_2458423_2459154

22. (3R)-3-Hydroxytetradecanoyl-[acyl-carrier-protein]:NADP+ oxidoreductase (rxn05342_c0), EC 2.3.1.86
   NADP + HMA ⇌ H+ + NADPH + 3-oxotetradecanoyl-acp  (cytosol)
   Genes: NC_019748_1_245773_247245 or NC_019748_1_2458423_2459154

23. Tetradecanoyl-[acyl-carrier protein]:malonyl-[acyl-carrier-protein] C-acyltransferase (decarboxylating) (rxn05344_c0), EC 2.3.1.179, 2.3.1.41
   H+ + Myristoyl-ACP + Malonyl-acyl-carrierprotein- → CO2 + 3-oxohexadecanoyl-acp + ACP  (cytosol)
   Genes: NC_019748_1_1023802_1025031 or NC_019748_1_1466437_1467402 or NC_019748_1_245773_247245

24. butyryl-[acyl-carrier protein]:malonyl-[acyl-carrier-protein] C-acyltransferase (decarboxylating) (rxn05346_c0), EC 2.3.1.179, 2.3.1.41
   H+ + Butyryl-ACP + Malonyl-acyl-carrierprotein- → CO2 + 3-Oxohexanoyl-[acp] + ACP  (cytosol)
   Genes: NC_019748_1_1023802_1025031 or NC_019748_1_1466437_1467402 or NC_019748_1_245773_247245

25. Decanoyl-[acyl-carrier protein]:malonyl-[acyl-carrier-protein] C-acyltransferase (decarboxylating) (rxn05348_c0), EC 2.3.1.179, 2.3.1.41
   H+ + Decanoyl-ACP + Malonyl-acyl-carrierprotein- → CO2 + 3-oxododecanoyl-acp + ACP  (cytosol)
   Genes: NC_019748_1_1023802_1025031 or NC_019748_1_1466437_1467402 or NC_019748_1_245773_247245

26. Dodecanoyl-[acyl-carrier protein]: malonyl-CoA C-acyltransferase(decarboxylating, oxoacyl- and enoyl-reducing and thioester-hydrolysing) (rxn05355_c0), EC 2.3.1.86, 2.3.1.85
   H+ + NADPH + (2E)-Dodecenoyl-[acp] → NADP + Dodecanoyl-ACP  (cytosol)
   Genes: NC_019748_1_245773_247245 or NC_019748_1_2806636_2807397

27. dodecanoyl-[acyl-carrier-protein]:malonyl-[acyl-carrier-protein] C-acyltransferase (decarboxylating) (rxn05345_c0), EC 2.3.1.179, 2.3.1.41
   H+ + Dodecanoyl-ACP + Malonyl-acyl-carrierprotein- → CO2 + 3-oxotetradecanoyl-acp + ACP  (cytosol)
   Genes: NC_019748_1_1023802_1025031 or NC_019748_1_1466437_1467402 or NC_019748_1_245773_247245

28. Acyl-[acyl-carrier protein]:NADP+ oxidoreductase (A-specific) (rxn05995_c0), EC 1.3.1.39, 1.3.1.10
   H+ + NADPH + trans-2,3-Dehydroacyl-[acyl-carrier protein] → NADP + Acyl-[acyl-carrier protein]  (cytosol)
   Genes: NC_019748_1_2806636_2807397

29. (3R)-3-Hydroxypalmitoyl-[acyl-carrier protein] hydro-lyase (rxn06698_c0), EC 4.2.1.59, 4.2.1.58, 4.2.1.60, 4.2.1.61
   R-3-hydroxypalmitoyl-acyl-carrierprotein- ⇌ H2O + 2-Hexadecenoyl-[acyl-carrier protein]  (cytosol)

30. 3-oxoacyl-[acyl-carrier-protein] synthase (n-C12:1) (rxn07997_c0), EC 2.3.1.179, 2.3.1.41
   H+ + Malonyl-acyl-carrierprotein- + cis-dec-3-enoyl-[acyl-carrier protein] → CO2 + ACP + 3-oxo-cis-dodec-5-enoyl-[acyl-carrier protein]  (cytosol)
   Genes: NC_019748_1_1023802_1025031

31. 3-oxoacyl-[acyl-carrier-protein] reductase (n-C12:1) (rxn07987_c0), EC 1.1.1.100
   H+ + NADPH + 3-oxo-cis-dodec-5-enoyl-[acyl-carrier protein] ⇌ NADP + (R)-3-hydroxy-cis-dodec-5-enoyl-[acyl-carrier protein]  (cytosol)
   Genes: NC_019748_1_2458423_2459154

32. 3-hydroxyacyl-[acyl-carrier-protein] dehydratase (n-C12:1) (rxn07976_c0), EC 4.2.1.59, 4.2.1.58, 4.2.1.60, 4.2.1.61
   (R)-3-hydroxy-cis-dodec-5-enoyl-[acyl-carrier protein] → H2O + trans-3-cis-5-dodecenoyl-[acyl-carrier protein]  (cytosol)

33. 3-oxoacyl-[acyl-carrier-protein] synthase (n-C14:1) (rxn07998_c0), EC 2.3.1.179, 2.3.1.41
   H+ + Malonyl-acyl-carrierprotein- + cis-dodec-5-enoyl-[acyl-carrier protein] → CO2 + ACP + 3-oxo-cis-myristol-7-eoyl-[acyl-carrier protein]  (cytosol)
   Genes: NC_019748_1_1023802_1025031

34. 3-oxoacyl-[acyl-carrier-protein] reductase (n-C14:1) (rxn07989_c0), EC 1.1.1.100
   H+ + NADPH + 3-oxo-cis-myristol-7-eoyl-[acyl-carrier protein] ⇌ NADP + (R)-3-hydroxy-cis-myristol-7-eoyl-[acyl-carrier protein]  (cytosol)
   Genes: NC_019748_1_2458423_2459154

35. 3-hydroxyacyl-[acyl-carrier-protein] dehydratase (n-C14:1) (rxn07977_c0), EC 4.2.1.59, 4.2.1.58, 4.2.1.60, 4.2.1.61
   (R)-3-hydroxy-cis-myristol-7-eoyl-[acyl-carrier protein] → H2O + trans-3-cis-7-myristoleoyl-[acyl-carrier protein]  (cytosol)

36. 3-oxoacyl-[acyl-carrier-protein] synthase (n-C16:1) (rxn08000_c0), EC 2.3.1.179, 2.3.1.41
   H+ + Malonyl-acyl-carrierprotein- + Tetradecenoyl-ACP → CO2 + ACP + 3-oxo-cis-palm-9-eoyl-[acyl-carrier protein]  (cytosol)
   Genes: NC_019748_1_1023802_1025031

37. 3-oxoacyl-[acyl-carrier-protein] reductase (n-C16:1) (rxn07991_c0), EC 1.1.1.100
   H+ + NADPH + 3-oxo-cis-palm-9-eoyl-[acyl-carrier protein] ⇌ NADP + (R)-3-hydroxy-cis-palm-9-eoyl-[acyl-carrier protein]  (cytosol)
   Genes: NC_019748_1_2458423_2459154

38. 3-hydroxyacyl-[acyl-carrier-protein] dehydratase (n-C16:1) (rxn07978_c0), EC 4.2.1.59, 4.2.1.58, 4.2.1.60, 4.2.1.61
   (R)-3-hydroxy-cis-palm-9-eoyl-[acyl-carrier protein] → H2O + trans-3-cis-9-palmitoleoyl-[acyl-carrier protein]  (cytosol)

39. 3-oxoacyl-[acyl-carrier-protein] synthase (n-C18:1) (rxn08002_c0), EC 2.3.1.179, 2.3.1.41
   H+ + Malonyl-acyl-carrierprotein- + Hexadecenoyl-ACP → CO2 + ACP + 3-oxo-cis-vacc-11-enoyl-[acyl-carrier protein]  (cytosol)
   Genes: NC_019748_1_1023802_1025031

40. 3-oxoacyl-[acyl-carrier-protein] reductase (n-C18:1) (rxn07993_c0), EC 1.1.1.100
   H+ + NADPH + 3-oxo-cis-vacc-11-enoyl-[acyl-carrier protein] ⇌ NADP + (R)-3-hydroxy-cis-vacc-11-enoyl-[acyl-carrier protein]  (cytosol)
   Genes: NC_019748_1_2458423_2459154

41. 3-hydroxyacyl-[acyl-carrier-protein] dehydratase (n-C18:1) (rxn07980_c0), EC 4.2.1.59, 4.2.1.58, 4.2.1.60, 4.2.1.61
   (R)-3-hydroxy-cis-vacc-11-enoyl-[acyl-carrier protein] → H2O + trans-3-cis-11-vacceoyl-[acyl-carrier protein]  (cytosol)

42. b-ketoacyl synthetase (Iso-C14:0) (rxn13667_c0), EC 2.3.1.179, 2.3.1.41
   12 H+ + 8 NADPH + 4 Malonyl-acyl-carrierprotein- + Iso-C6:0 ACP → 4 H2O + 4 CO2 + 8 NADP + 4 ACP + Iso-C14:0 ACP  (cytosol)
   Genes: NC_019748_1_1023802_1025031

43. b-ketoacyl synthetase (Iso-C15:0) (rxn13668_c0), EC 2.3.1.179, 2.3.1.41
   12 H+ + 8 NADPH + 4 Malonyl-acyl-carrierprotein- + Iso-C7:0 ACP → 4 H2O + 4 CO2 + 8 NADP + 4 ACP + iso-C15:0 ACP  (cytosol)
   Genes: NC_019748_1_1023802_1025031

44. b-ketoacyl synthetase (C15:0) (rxn13669_c0), EC 2.3.1.179, 2.3.1.41
   15 H+ + 10 NADPH + 5 Malonyl-acyl-carrierprotein- + Fatty Acid (n-C5:0 ACP) → 5 H2O + 5 CO2 + 10 NADP + 5 ACP + pentadecanoyl-ACP (n-C15:0ACP)  (cytosol)
   Genes: NC_019748_1_1023802_1025031

45. b-ketoacyl synthetase (Iso-C16:0) (rxn13671_c0), EC 2.3.1.179, 2.3.1.41
   15 H+ + 10 NADPH + 5 Malonyl-acyl-carrierprotein- + Iso-C6:0 ACP → 5 H2O + 5 CO2 + 10 NADP + 5 ACP + Iso-C16:0 ACP  (cytosol)
   Genes: NC_019748_1_1023802_1025031

46. b-ketoacyl synthetase (C17:0) (rxn13673_c0), EC 2.3.1.179, 2.3.1.41
   18 H+ + 12 NADPH + 6 Malonyl-acyl-carrierprotein- + Fatty Acid (n-C5:0 ACP) → 6 H2O + 6 CO2 + 12 NADP + 6 ACP + heptadecanoyl-ACP (n-C17:0ACP)  (cytosol)
   Genes: NC_019748_1_1023802_1025031

47. MALONYL-ACPDECARBOX-RXN (rxn27984_c0), EC 2.3.1.179, 2.3.1.41
   H+ + Malonyl-acyl-carrierprotein- → CO2 + Acetyl-ACP  (cytosol)
   Genes: NC_019748_1_1023802_1025031

48. Acyl-[acyl-carrier-protein]:malonyl-[acyl-carrier-protein] C-acyltransferase (decarboxylating) (rxn05347_c0), EC 2.3.1.179, 2.3.1.41
   H+ + Malonyl-acyl-carrierprotein- + Acetyl-ACP → CO2 + Acetoacetyl-ACP + ACP  (cytosol)
   Genes: NC_019748_1_1023802_1025031 or NC_019748_1_1466437_1467402 or NC_019748_1_245773_247245

Genes: NC_019748_1_245773_247245, NC_019748_1_2458423_2459154, NC_019748_1_1023802_1025031, NC_019748_1_1466437_1467402, NC_019748_1_2806636_2807397